pyruvate fermentation to (R)-acetoin I in an organism or community that the file does not name
Subsystem of P_copri_DSM18205 (cumbof/muODE), a genome-scale metabolic model of an organism or community that the file does not name. It holds 10 reactions and 3 genes.

- NAD + ACTN ⇌ H+ + NADH + DTYL in the cytosol. Acetoin:NAD+ oxidoreductase (EC 1.1.1.303), encoded by NZ_GG662007_1_190.
- NADP + ACTN ⇌ H+ + NADPH + DTYL in the cytosol. (R)-Acetoin:NAD+ oxidoreductase (EC 1.1.1.303), encoded by NZ_GG662007_1_190.
- NAD + (-)-acetoin ⇌ H+ + NADH + DTYL in the cytosol. (R)-Acetoin:NAD+ oxidoreductase (EC 1.1.1.303), encoded by NZ_GG662007_1_190.
- H+ + 2 Pyruvate → CO2 + ALCTT in the cytosol. pyruvate:pyruvate acetaldehydetransferase (decarboxylating) (EC 2.2.1.6), encoded by NZ_GG662007_1_296 or NZ_GG662014_1_637.
- ALCTT + TPP ⇌ Pyruvate + 2-Hydroxyethyl-ThPP in the cytosol. 2-Acetolactate pyruvate-lyase (carboxylating) (EC 2.2.1.6), encoded by NZ_GG662007_1_296 or NZ_GG662014_1_637.
- H+ + Pyruvate + TPP → CO2 + 2-Hydroxyethyl-ThPP in the cytosol. pyruvate:thiamin diphosphate acetaldehydetransferase (decarboxylating) (EC 2.2.1.6), encoded by NZ_GG662007_1_296 or NZ_GG662014_1_637.
- 2-Hydroxyethyl-ThPP + 2-Oxobutyrate ⇌ TPP + 2-Aceto-2-hydroxybutanoate in the cytosol. (S)-2-Aceto-2-hydroxybutanoate pyruvate-lyase (carboxylating) (EC 2.2.1.6), encoded by NZ_GG662007_1_296 or NZ_GG662014_1_637.
- TPP + (2S)-2-hydroxy-2-methyl-3-oxobutanoate ⇌ Pyruvate + 2-Hydroxyethyl-ThPP in the cytosol. (S)-2-Acetolactate pyruvate-lyase (carboxylating) (EC 2.2.1.6), encoded by NZ_GG662007_1_296 or NZ_GG662014_1_637.
- H+ + Pyruvate + 2-Oxobutyrate → CO2 + 2-Aceto-2-hydroxybutanoate in the cytosol. pyruvate:2-oxobutanoate acetaldehydetransferase (decarboxylating) (EC 2.2.1.6), encoded by NZ_GG662007_1_296 or NZ_GG662014_1_637.
- H+ + 2 Pyruvate → CO2 + (2S)-2-hydroxy-2-methyl-3-oxobutanoate in the cytosol. pyruvate:pyruvate acetaldehydetransferase (decarboxylating) (EC 2.2.1.6), encoded by NZ_GG662007_1_296 or NZ_GG662014_1_637.